Organism: Saccharomyces cerevisiae
Category: Metabolic

Summary:
The biosynthesis of cardiolipin (CL) begins in the endoplasmic reticulum. Glycerone phosphate interacts with an NADPH resulting in the release of NADP and glycerol 3-phosphate. Glycerol 3-phosphate reacts with glycerol-3-phosphate O-acyltransferase resulting in the release of 1-acyl-sn-glycerol 3-phosphate (lysophosphatidic acid or LysoPA). The resulting compound reacts with an acyl-CoA via lysophosphatidate acyltransferase, resulting in the release of a phosphatidic acid (PA or 1,2-diacyl-sn-glycerol 3-phosphate). Phosphatidic acid is transported to the mitochondrial outer membrane. Once in, it gets transported into the mitochondrial inner membrane. The phosphatidic acid reacts with cytidine triphosphate through a phosphatidate cytidyltransferase resulting in the release of a CDP-diacylglycerol (CDP-DG). The resulting compound reacts with a glycerol 3-phosphate through a CDP-diacylglycerol-glycerol-3-phosphate 3-phosphatidyltransferase resulting in the release of cytidine monophosphate and phosphatidylglycerophosphate (PGP). PGP reacts with phosphatidylglycerophosphatase GEP4 resulting in the release of phosphatidylglycerol (PG). PG reacts with a CDP-DG through a cardiolipin synthase resulting in the release of CL and cytidine monophosphate. Cardiolipin remodelling begins with the removal of an acyl chain to form 1-monolysocardiolipin (1-MLCL) via the lipase Cld1p. This is followed by the enzyme Taz1p transferring an acyl chain from a phospholipid (e.g. phosphatidylcholine) to reform cardiolipin.

Reactions:
1. Hydrogen Ion + Glycerone phosphate + NADPH => NADP + Glycerol 3-phosphate
2. (2E)-Hexadecenoyl-CoA + Glycerol 3-phosphate => Coenzyme A + 1-palmitoylglycerol 3-phosphate; enzyme: Glycerol-3-phosphate O-acyltransferase (GPT2, SCT1)
3. Palmityl-CoA + 1-palmitoylglycerol 3-phosphate => Coenzyme A + PA(14:0/16:1(11Z)); enzyme: oleoyl-CoA: lysophosphatidate acyltransferase (LOA1, ALE1, TGL4, SLC1, TGL5)
4. Transport: PA(14:0/16:1(11Z)) [Mitochondrial Outer Membrane] => PA(14:0/16:1(11Z)) [Inner Membrane]; transporter: Ups1/Mdm35p heterodimer (UPS1, MDM35)
5. Transport: PA(14:0/16:1(11Z)) [Endoplasmic Reticulum] => PA(14:0/16:1(11Z)) [Mitochondrial Outer Membrane]; transporter: ERMES COMPLEX (MMM1, MDM12, MDM10, MDM34)
6. PA(14:0/16:1(11Z)) + Cytidine triphosphate + Hydrogen Ion => CDP-DG(14:0/16:1(11Z)) + Pyrophosphate; enzyme: Phosphatidate cytidylyltransferase (CDS1, TAM41); EC 2.7.7.41
7. CDP-DG(14:0/16:1(11Z)) + Glycerol 3-phosphate => Cytidine monophosphate + Hydrogen Ion + PGP(14:0/16:1(11Z)); enzyme: CDP-diacylglycerol--glycerol-3-phosphate 3-phosphatidyltransferase (PGS1); EC 2.7.8.5
8. Water + PGP(14:0/16:1(11Z)) => PG(14:0/16:1(11Z)) + Phosphate; enzyme: Phosphatidylglycerophosphatase GEP4, mitochondrial (GEP4); EC 3.1.3.27
9. CDP-DG(18:1(9Z)/20:1(13Z)) + PG(14:0/16:1(11Z)) => Cytidine monophosphate + Hydrogen Ion + CL(14:0/16:1(11Z)/18:1(9Z)/20:1(13Z)); enzyme: Cardiolipin synthase (CMP-forming) (CRD1); EC 2.7.8.41
10. CL(14:0/16:1(11Z)/18:1(9Z)/20:1(13Z)) => CL(14:0/16:1(11Z)/18:1(9Z)/20:1(13Z)) (the change is not specified)
11. CL(14:0/16:1(11Z)/18:1(9Z)/20:1(13Z)) => 1-MLCL(0:0/16:0/16:0/16:0); enzyme: lipase Cldp1 (CENPK1137D_3078)
12. 1-MLCL(0:0/16:0/16:0/16:0) => 2-MLCL(16:0/16:0/16:0/0:0)
13. 2-MLCL(16:0/16:0/16:0/0:0) => 2-MLCL(16:0/16:0/16:0/0:0) (the change is not specified)
14. 2-MLCL(16:0/16:0/16:0/0:0) => CL(14:0/16:1(11Z)/18:1(9Z)/20:1(13Z)); enzyme: transacylase Taz1p (CENPK1137D_1833)

Proteins:
Glycerol-3-phosphate O-acyltransferase 2 (GPT2, P36148); Glycerol-3-phosphate O-acyltransferase 1 (SCT1, P32784); acyl-CoA:lyso-phospholipid acyltransferase (ALE1, Q08548); Probable 1-acyl-sn-glycerol-3-phosphate acyltransferase (SLC1, P33333); Lipase 4 (TGL4, P36165); Lysophosphatidic acid:oleoyl-CoA acyltransferase 1 (LOA1, Q06508); Lipase 5 (TGL5, Q12043); CDP-diacylglycerol--glycerol-3-phosphate 3-phosphatidyltransferase (PGS1, P25578); Phosphatidate cytidylyltransferase, mitochondrial (TAM41, P53230); Phosphatidylglycerophosphatase GEP4, mitochondrial (GEP4, P38812); Protein UPS1, mitochondrial (UPS1, Q05776); Mitochondrial distribution and morphology protein 34 (MDM34, P53083); Phosphatidate cytidylyltransferase (CDS1, P38221); Mitochondrial distribution and morphology protein 35 (MDM35, O60200); Maintenance of mitochondrial morphology protein 1 (MMM1, P41800); Mitochondrial distribution and morphology protein 10 (MDM10, P18409); Mitochondrial distribution and morphology protein 12 (MDM12, Q92328); Cardiolipin synthase (CMP-forming) (CRD1, Q07560); lipase Cldp1 (CENPK1137D_3078, N1P9W4); transacylase Taz1p (CENPK1137D_1833, N1NWI7)

Metabolites:
(2E)-Hexadecenoyl-CoA; 1-MLCL(0:0/16:0/16:0/16:0); 1-palmitoylglycerol 3-phosphate; 2-MLCL(16:0/16:0/16:0/0:0); CDP-DG(14:0/16:1(11Z)); CDP-DG(18:1(9Z)/20:1(13Z)); CL(14:0/16:1(11Z)/18:1(9Z)/20:1(13Z)); Coenzyme A; Cytidine monophosphate; Cytidine triphosphate; Glycerol 3-phosphate; Glycerone phosphate; Hydrogen Ion; NADP; NADPH; PA(14:0/16:1(11Z)); PG(14:0/16:1(11Z)); PGP(14:0/16:1(11Z)); Palmityl-CoA; Phosphate; Pyrophosphate; Water

Pathway: Cardiolipin Biosynthesis CL(14:0/16:1(11Z)/18:1(9Z)/20:1(13Z)) (SMP0008263, PW009121)